blankName (saracardoso/Metabolic_Models): Transport reactions (part 7 of 21)
Organism: Homo sapiens
4034 reactions and 586 genes.

1006. MAR05964
   histidine [extracellular] + leucine [cytosol] => histidine [cytosol] + leucine [extracellular]
   Genes: SLC7A9 and SLC7A6 and SLC3A1
   Evidence: PMID 14770309, 14770310

1007. MAR05875
   histidine [cytosol] + leucine [extracellular] + Na+ [extracellular] => histidine [extracellular] + leucine [cytosol] + Na+ [cytosol]
   Genes: SLC7A6
   Evidence: PMID 14770309, 14770310

1008. MAR05965
   histidine [extracellular] + proline [cytosol] => histidine [cytosol] + proline [extracellular]
   Genes: SLC7A9 and SLC7A6 and SLC3A1
   Evidence: PMID 14770309, 14770310

1009. MAR05880
   histidine [cytosol] + Na+ [extracellular] + proline [extracellular] => histidine [extracellular] + Na+ [cytosol] + proline [cytosol]
   Genes: SLC7A6
   Evidence: PMID 14770309, 14770310

1010. MAR05967
   histidine [extracellular] + valine [cytosol] => histidine [cytosol] + valine [extracellular]
   Genes: SLC7A9 and SLC7A6 and SLC3A1
   Evidence: PMID 14770309, 14770310

1011. MAR05890
   histidine [cytosol] + Na+ [extracellular] + valine [extracellular] => histidine [extracellular] + Na+ [cytosol] + valine [cytosol]
   Genes: SLC7A6
   Evidence: PMID 14770309, 14770310

1012. MAR05968
   histidine [extracellular] + threonine [cytosol] => histidine [cytosol] + threonine [extracellular]
   Genes: SLC7A9 and SLC7A6 and SLC3A1
   Evidence: PMID 14770309, 14770310

1013. MAR05895
   histidine [cytosol] + Na+ [extracellular] + threonine [extracellular] => histidine [extracellular] + Na+ [cytosol] + threonine [cytosol]
   Genes: SLC7A6
   Evidence: PMID 14770309, 14770310

1014. MAR05969
   histidine [extracellular] + homoserine [cytosol] => histidine [cytosol] + homoserine [extracellular]
   Genes: SLC7A9 and SLC7A6 and SLC3A1
   Evidence: PMID 14770309, 14770310

1015. MAR05900
   histidine [cytosol] + homoserine [extracellular] + Na+ [extracellular] => histidine [extracellular] + homoserine [cytosol] + Na+ [cytosol]
   Genes: SLC7A6
   Evidence: PMID 14770309, 14770310

1016. MAR05970
   histidine [extracellular] + isoleucine [cytosol] => histidine [cytosol] + isoleucine [extracellular]
   Genes: SLC7A9 and SLC7A6 and SLC3A1
   Evidence: PMID 14770309, 14770310

1017. MAR05905
   histidine [cytosol] + isoleucine [extracellular] + Na+ [extracellular] => histidine [extracellular] + isoleucine [cytosol] + Na+ [cytosol]
   Genes: SLC7A6
   Evidence: PMID 14770309, 14770310

1018. MAR06384
   H+ [cytosol] + histidine [extracellular] + Na+ [extracellular] => H+ [extracellular] + histidine [cytosol] + Na+ [cytosol]
   Genes: SLC38A5 or SLC38A2 or SLC6A14
   Evidence: PMID 12845534 Closed in the default model.

1019. MAR06303
   H+ [cytosol] + histidine [cytosol] + lysine [mitochondria] => H+ [mitochondria] + histidine [mitochondria] + lysine [cytosol]
   Genes: SLC25A2
   Evidence: PMID 14598172 Closed in the default model.

1020. MAR06304
   histidine [mitochondria] + lysine [cytosol] + H+ [inner mitochondria] => H+ [mitochondria] + histidine [cytosol] + lysine [mitochondria]
   Genes: SLC25A2
   Evidence: PMID 14598172 Closed in the default model.

1021. MAR06313
   H+ [cytosol] + histidine [cytosol] + ornithine [mitochondria] => H+ [mitochondria] + histidine [mitochondria] + ornithine [cytosol]
   Genes: SLC25A15 or SLC25A2
   Evidence: PMID 14598172 Closed in the default model.

1022. MAR06314
   histidine [mitochondria] + ornithine [cytosol] + H+ [inner mitochondria] => H+ [mitochondria] + histidine [cytosol] + ornithine [mitochondria]
   Genes: SLC25A15 or SLC25A2
   Evidence: PMID 14598172 Closed in the default model.

1023. MAR06316
   citrulline [mitochondria] + histidine [cytosol] + H+ [inner mitochondria] => citrulline [cytosol] + H+ [mitochondria] + histidine [mitochondria]
   Genes: SLC25A2
   Evidence: PMID 14598172 Closed in the default model.

1024. MAR06305
   citrulline [cytosol] + H+ [cytosol] + lysine [mitochondria] => citrulline [mitochondria] + H+ [mitochondria] + lysine [cytosol]
   Genes: SLC25A2
   Evidence: PMID 14598172 Closed in the default model.

1025. MAR06306
   citrulline [mitochondria] + lysine [cytosol] + H+ [inner mitochondria] => citrulline [cytosol] + H+ [mitochondria] + lysine [mitochondria]
   Genes: SLC25A2
   Evidence: PMID 14598172 Closed in the default model.

1026. MAR06315
   citrulline [cytosol] + histidine [mitochondria] + H+ [inner mitochondria] => citrulline [mitochondria] + H+ [mitochondria] + histidine [cytosol]
   Genes: SLC25A2
   Evidence: PMID 14598172 Closed in the default model.

1027. MAR06317
   citrulline [mitochondria] + ornithine [cytosol] + H+ [inner mitochondria] => citrulline [cytosol] + H+ [mitochondria] + ornithine [mitochondria]
   Genes: SLC25A15 or SLC25A2
   Evidence: PMID 14598172 Closed in the default model.

1028. MAR06318
   citrulline [cytosol] + H+ [cytosol] + ornithine [mitochondria] => citrulline [mitochondria] + H+ [mitochondria] + ornithine [cytosol]
   Genes: SLC25A15 or SLC25A2
   Evidence: PMID 14598172 Closed in the default model.

1029. MAR06327
   citrulline [mitochondria] + H+ [inner mitochondria] => citrulline [cytosol] + H+ [mitochondria]
   Genes: SLC25A15 or SLC25A2
   Evidence: PMID 14598172, 8132483 Closed in the default model.

1030. Amino Acid-Polyamine-Organocation (Apc) Tcdb:2.A.3.8.15 (MAR02226)
   citrulline [cytosol] + ornithine [extracellular] => citrulline [extracellular] + ornithine [cytosol]
   Genes: SLC7A9
   Evidence: PMID 14770309, 14770310 Closed in the default model.

1031. MAR05579
   lysine [cytosol] + ornithine [extracellular] <=> lysine [extracellular] + ornithine [cytosol]
   Genes: SLC7A6 or SLC7A5
   Evidence: PMID 14770309, 14770310

1032. MAR05071
   lysine [extracellular] => lysine [cytosol]
   Genes: SLC7A2 or SLC38A4 or SLC7A1 or SLC7A3
   Evidence: PMID 17466261, 7718542, 10049700, 10072483, 10391915, 10574970, 11004451, 11311135, 11389679, 11557028, 11564694, 11742812, 11827462, 12117417, 12824232, 14574404, 14770310, 7690540, 9751058, 9759917, 12883891, 16288981, 1904693, 4424190, 6432599, 9868191, 15465786, 16082501 Closed in the default model.

1033. MAR05842
   lysine [cytosol] + Na+ [extracellular] + serine [extracellular] => lysine [extracellular] + Na+ [cytosol] + serine [cytosol]
   Genes: SLC7A6 or SLC3A1 or SLC7A7
   Evidence: PMID 14770309, 14770310 Closed in the default model.

1034. MAR05910
   lysine [extracellular] + serine [cytosol] => lysine [cytosol] + serine [extracellular]
   Genes: SLC7A9 and SLC7A6 and SLC3A1
   Evidence: PMID 14770309, 14770310

1035. MAR05847
   lysine [cytosol] + methionine [extracellular] + Na+ [extracellular] => lysine [extracellular] + methionine [cytosol] + Na+ [cytosol]
   Genes: SLC7A6
   Evidence: PMID 14770309, 14770310

1036. MAR05911
   lysine [extracellular] + methionine [cytosol] => lysine [cytosol] + methionine [extracellular]
   Genes: SLC7A9 and SLC7A6 and SLC3A1
   Evidence: PMID 14770309, 14770310

1037. MAR05852
   lysine [cytosol] + Na+ [extracellular] + tryptophan [extracellular] => lysine [extracellular] + Na+ [cytosol] + tryptophan [cytosol]
   Genes: SLC7A6
   Evidence: PMID 14770309, 14770310

1038. MAR05912
   lysine [extracellular] + tryptophan [cytosol] => lysine [cytosol] + tryptophan [extracellular]
   Genes: SLC7A9 and SLC7A6 and SLC3A1
   Evidence: PMID 14770309, 14770310

1039. MAR05857
   lysine [cytosol] + Na+ [extracellular] + phenylalanine [extracellular] => lysine [extracellular] + Na+ [cytosol] + phenylalanine [cytosol]
   Genes: SLC7A6
   Evidence: PMID 14770309, 14770310

1040. MAR05913
   lysine [extracellular] + phenylalanine [cytosol] => lysine [cytosol] + phenylalanine [extracellular]
   Genes: SLC7A9 and SLC7A6 and SLC3A1
   Evidence: PMID 14770309, 14770310

1041. MAR05862
   lysine [cytosol] + Na+ [extracellular] + tyrosine [extracellular] => lysine [extracellular] + Na+ [cytosol] + tyrosine [cytosol]
   Genes: SLC7A6
   Evidence: PMID 14770309, 14770310

1042. MAR05914
   lysine [extracellular] + tyrosine [cytosol] => lysine [cytosol] + tyrosine [extracellular]
   Genes: SLC7A9 and SLC7A6 and SLC3A1
   Evidence: PMID 14770309, 14770310

1043. MAR05872
   leucine [extracellular] + lysine [cytosol] + Na+ [extracellular] => leucine [cytosol] + lysine [extracellular] + Na+ [cytosol]
   Genes: SLC7A6
   Evidence: PMID 14770309, 14770310

1044. MAR05085
   leucine [cytosol] => leucine [extracellular]
   Genes: (SLC7A8 and SLC3A2) or SLC7A2 or SLC7A5 or SLC36A1 or SLC7A1 or SLC43A1 or SLC7A7 or SLC7A3 or SLC43A2
   Evidence: PMID 12930836, 16288981, 911815, 10049700, 10574970, 11389679, 11557028, 11564694, 12824232, 14574404 Closed in the default model.

1045. MAR05315
   leucine [extracellular] + Na+ [extracellular] => leucine [cytosol] + Na+ [cytosol]
   Genes: SLC7A2 or SLC6A15 or SLC38A1 or SLC38A2 or SLC38A4 or SLC7A1 or SLC7A3 or SLC3A2 or SLC6A19 or SLC6A14
   Evidence: PMID 12930836, 17322374 Closed in the default model.

1046. MAR05505
   leucine [cytosol] + serine [extracellular] <=> leucine [extracellular] + serine [cytosol]
   Genes: SLC7A5
   Evidence: PMID 14770309, 14770310

1047. MAR05516
   leucine [cytosol] + methionine [extracellular] <=> leucine [extracellular] + methionine [cytosol]
   Genes: SLC7A5 and SLC3A2
   Evidence: PMID 14770309, 14770310

1048. MAR05526
   leucine [cytosol] + tryptophan [extracellular] <=> leucine [extracellular] + tryptophan [cytosol]
   Genes: SLC7A5
   Evidence: PMID 14770309, 14770310

1049. MAR05535
   leucine [cytosol] + phenylalanine [extracellular] <=> leucine [extracellular] + phenylalanine [cytosol]
   Genes: SLC7A5 or ABCA1
   Evidence: PMID 14770309, 14770310

1050. MAR05543
   leucine [cytosol] + tyrosine [extracellular] <=> leucine [extracellular] + tyrosine [cytosol]
   Genes: SLC7A5
   Evidence: PMID 14770309, 14770310

1051. MAR05557
   leucine [cytosol] + proline [extracellular] <=> leucine [extracellular] + proline [cytosol]
   Genes: SLC7A5
   Evidence: PMID 14770309, 14770310

1052. MAR05559
   leucine [cytosol] + valine [extracellular] <=> leucine [extracellular] + valine [cytosol]
   Genes: SLC7A5
   Evidence: PMID 14770309, 14770310

1053. MAR05560
   leucine [cytosol] + threonine [extracellular] <=> leucine [extracellular] + threonine [cytosol]
   Genes: SLC7A5
   Evidence: PMID 14770309, 14770310

1054. MAR05561
   homoserine [cytosol] + leucine [extracellular] <=> homoserine [extracellular] + leucine [cytosol]
   Genes: SLC7A5
   Evidence: PMID 14770309, 14770310

1055. MAR05510
   homoserine [cytosol] + serine [extracellular] <=> homoserine [extracellular] + serine [cytosol]
   Genes: SLC7A5
   Evidence: PMID 14770309, 14770310

1056. MAR05521
   homoserine [cytosol] + methionine [extracellular] <=> homoserine [extracellular] + methionine [cytosol]
   Genes: SLC7A5
   Evidence: PMID 14770309, 14770310

1057. MAR05531
   homoserine [cytosol] + tryptophan [extracellular] <=> homoserine [extracellular] + tryptophan [cytosol]
   Genes: SLC7A5 or ABCA1
   Evidence: PMID 14770309, 14770310

1058. MAR05540
   homoserine [cytosol] + phenylalanine [extracellular] <=> homoserine [extracellular] + phenylalanine [cytosol]
   Genes: SLC7A5 or ABCA1
   Evidence: PMID 14770309, 14770310

1059. MAR05548
   homoserine [cytosol] + tyrosine [extracellular] <=> homoserine [extracellular] + tyrosine [cytosol]
   Genes: SLC7A5
   Evidence: PMID 14770309, 14770310

1060. MAR05566
   homoserine [cytosol] + proline [extracellular] <=> homoserine [extracellular] + proline [cytosol]
   Genes: SLC7A5
   Evidence: PMID 14770309, 14770310

1061. MAR05573
   homoserine [cytosol] + valine [extracellular] <=> homoserine [extracellular] + valine [cytosol]
   Genes: SLC7A5
   Evidence: PMID 14770309, 14770310

1062. MAR05575
   homoserine [cytosol] + threonine [extracellular] <=> homoserine [extracellular] + threonine [cytosol]
   Genes: SLC7A5
   Evidence: PMID 14770309, 14770310

1063. MAR05577
   homoserine [cytosol] + isoleucine [extracellular] <=> homoserine [extracellular] + isoleucine [cytosol]
   Genes: SLC7A5
   Evidence: PMID 14770309, 14770310

1064. MAR05800
   homoserine [extracellular] + Na+ [extracellular] + serine [cytosol] => homoserine [cytosol] + Na+ [cytosol] + serine [extracellular]
   Genes: SLC7A6
   Evidence: PMID 14770309, 14770310

1065. MAR05441
   homoserine [cytosol] => homoserine [extracellular]
   Genes: SLC43A1
   Evidence: PMID 12930836, 16288981, 911815, 10049700, 10574970, 11389679, 11557028, 11564694, 12824232, 14574404 Closed in the default model.

1066. MAR05801
   homoserine [extracellular] + methionine [cytosol] + Na+ [extracellular] => homoserine [cytosol] + methionine [extracellular] + Na+ [cytosol]
   Genes: SLC7A6
   Evidence: PMID 14770309, 14770310

1067. MAR05645
   homoserine [cytosol] + Na+ [extracellular] + serine [extracellular] => homoserine [extracellular] + Na+ [cytosol] + serine [cytosol]
   Genes: SLC7A6 or SLC7A5
   Evidence: PMID 14770309, 14770310

1068. MAR05802
   homoserine [extracellular] + Na+ [extracellular] + tryptophan [cytosol] => homoserine [cytosol] + Na+ [cytosol] + tryptophan [extracellular]
   Genes: SLC7A6
   Evidence: PMID 14770309, 14770310

1069. MAR05660
   homoserine [cytosol] + methionine [extracellular] + Na+ [extracellular] => homoserine [extracellular] + methionine [cytosol] + Na+ [cytosol]
   Genes: SLC7A6 or SLC7A5
   Evidence: PMID 14770309, 14770310

1070. MAR05803
   homoserine [extracellular] + Na+ [extracellular] + phenylalanine [cytosol] => homoserine [cytosol] + Na+ [cytosol] + phenylalanine [extracellular]
   Genes: SLC7A6
   Evidence: PMID 14770309, 14770310

1071. MAR05675
   homoserine [cytosol] + Na+ [extracellular] + tryptophan [extracellular] => homoserine [extracellular] + Na+ [cytosol] + tryptophan [cytosol]
   Genes: SLC7A6 or SLC7A5
   Evidence: PMID 14770309, 14770310

1072. MAR05804
   homoserine [extracellular] + Na+ [extracellular] + tyrosine [cytosol] => homoserine [cytosol] + Na+ [cytosol] + tyrosine [extracellular]
   Genes: SLC7A6
   Evidence: PMID 14770309, 14770310

1073. MAR05690
   homoserine [cytosol] + Na+ [extracellular] + phenylalanine [extracellular] => homoserine [extracellular] + Na+ [cytosol] + phenylalanine [cytosol]
   Genes: SLC7A6
   Evidence: PMID 14770309, 14770310

1074. MAR05806
   homoserine [extracellular] + leucine [cytosol] + Na+ [extracellular] => homoserine [cytosol] + leucine [extracellular] + Na+ [cytosol]
   Genes: SLC7A6
   Evidence: PMID 14770309, 14770310

1075. MAR05705
   homoserine [cytosol] + Na+ [extracellular] + tyrosine [extracellular] => homoserine [extracellular] + Na+ [cytosol] + tyrosine [cytosol]
   Genes: SLC7A6
   Evidence: PMID 14770309, 14770310

1076. MAR05807
   homoserine [extracellular] + Na+ [extracellular] + proline [cytosol] => homoserine [cytosol] + Na+ [cytosol] + proline [extracellular]
   Genes: SLC7A6
   Evidence: PMID 14770309, 14770310

1077. MAR05735
   homoserine [cytosol] + leucine [extracellular] + Na+ [extracellular] => homoserine [extracellular] + leucine [cytosol] + Na+ [cytosol]
   Genes: SLC7A6
   Evidence: PMID 14770309, 14770310

1078. MAR05809
   homoserine [extracellular] + Na+ [extracellular] + valine [cytosol] => homoserine [cytosol] + Na+ [cytosol] + valine [extracellular]
   Genes: SLC7A6
   Evidence: PMID 14770309, 14770310

1079. MAR05750
   homoserine [cytosol] + Na+ [extracellular] + proline [extracellular] => homoserine [extracellular] + Na+ [cytosol] + proline [cytosol]
   Genes: SLC7A6
   Evidence: PMID 14770309, 14770310

1080. MAR05810
   homoserine [extracellular] + Na+ [extracellular] + threonine [cytosol] => homoserine [cytosol] + Na+ [cytosol] + threonine [extracellular]
   Genes: SLC7A6
   Evidence: PMID 14770309, 14770310

1081. MAR05780
   homoserine [cytosol] + Na+ [extracellular] + valine [extracellular] => homoserine [extracellular] + Na+ [cytosol] + valine [cytosol]
   Genes: SLC7A6
   Evidence: PMID 14770309, 14770310

1082. MAR05811
   homoserine [extracellular] + isoleucine [cytosol] + Na+ [extracellular] => homoserine [cytosol] + isoleucine [extracellular] + Na+ [cytosol]
   Genes: SLC7A6
   Evidence: PMID 14770309, 14770310

1083. MAR05795
   homoserine [cytosol] + Na+ [extracellular] + threonine [extracellular] => homoserine [extracellular] + Na+ [cytosol] + threonine [cytosol]
   Genes: SLC7A6
   Evidence: PMID 14770309, 14770310

1084. MAR05897
   homoserine [extracellular] + lysine [cytosol] + Na+ [extracellular] => homoserine [cytosol] + lysine [extracellular] + Na+ [cytosol]
   Genes: SLC7A6
   Evidence: PMID 14770309, 14770310

1085. MAR05826
   homoserine [cytosol] + isoleucine [extracellular] + Na+ [extracellular] => homoserine [extracellular] + isoleucine [cytosol] + Na+ [cytosol]
   Genes: SLC7A6
   Evidence: PMID 14770309, 14770310

1086. MAR05899
   homoserine [extracellular] + Na+ [extracellular] + ornithine [cytosol] => homoserine [cytosol] + Na+ [cytosol] + ornithine [extracellular]
   Genes: SLC7A6
   Evidence: PMID 14770309, 14770310

1087. MAR05921
   homoserine [cytosol] + lysine [extracellular] => homoserine [extracellular] + lysine [cytosol]
   Genes: SLC7A9 and SLC7A6 and SLC3A1
   Evidence: PMID 14770309, 14770310

1088. MAR06379
   homoserine [extracellular] + Na+ [extracellular] => homoserine [cytosol] + Na+ [cytosol]
   Genes: SLC7A2 or SLC7A1 or SLC7A3
   Evidence: PMID 12845534, 10823827, 11452978, 15632147 Closed in the default model.

1089. MAR05953
   homoserine [cytosol] + ornithine [extracellular] => homoserine [extracellular] + ornithine [cytosol]
   Genes: SLC7A9 and SLC7A6 and SLC3A1
   Evidence: PMID 14770309, 14770310

1090. MAR06383
   H+ [cytosol] + homoserine [extracellular] + Na+ [extracellular] => H+ [extracellular] + homoserine [cytosol] + Na+ [cytosol]
   Genes: SLC7A2 or SLC7A1 or SLC7A3
   Evidence: PMID 12845534 Closed in the default model.

1091. MAR05844
   Na+ [extracellular] + ornithine [cytosol] + serine [extracellular] => Na+ [cytosol] + ornithine [extracellular] + serine [cytosol]
   Genes: SLC7A6
   Evidence: PMID 14770309, 14770310

1092. MAR05094
   ornithine [extracellular] => ornithine [cytosol]
   Genes: SLC7A2 or SLC38A4 or SLC7A1 or SLC7A3
   Evidence: PMID 14770310, 11004451, 15465786, 16082501, 17466261, 7718542, 10049700, 10072483, 10391915, 10574970, 11311135, 11389679, 11557028, 11564694, 11742812, 11827462, 12117417, 12824232, 14574404, 7690540, 9751058, 9759917, 12883891, 16288981, 1904693, 4424190, 6432599, 9868191 Closed in the default model.

1093. MAR05849
   methionine [extracellular] + Na+ [extracellular] + ornithine [cytosol] => methionine [cytosol] + Na+ [cytosol] + ornithine [extracellular]
   Genes: SLC7A6
   Evidence: PMID 14770309, 14770310

1094. MAR05500
   methionine [cytosol] + serine [extracellular] <=> methionine [extracellular] + serine [cytosol]
   Genes: SLC7A5
   Evidence: PMID 14770309, 14770310

1095. MAR05512
   methionine [cytosol] + tryptophan [extracellular] <=> methionine [extracellular] + tryptophan [cytosol]
   Genes: SLC7A5
   Evidence: PMID 14770309, 14770310

1096. MAR05513
   methionine [cytosol] + phenylalanine [extracellular] <=> methionine [extracellular] + phenylalanine [cytosol]
   Genes: SLC7A5
   Evidence: PMID 14770309, 14770310

1097. MAR05514
   methionine [cytosol] + tyrosine [extracellular] <=> methionine [extracellular] + tyrosine [cytosol]
   Genes: SLC7A5
   Evidence: PMID 14770309, 14770310

1098. MAR05517
   methionine [cytosol] + proline [extracellular] <=> methionine [extracellular] + proline [cytosol]
   Genes: SLC7A5
   Evidence: PMID 14770309, 14770310

1099. MAR05519
   methionine [cytosol] + valine [extracellular] <=> methionine [extracellular] + valine [cytosol]
   Genes: SLC7A5
   Evidence: PMID 14770309, 14770310

1100. MAR05520
   methionine [cytosol] + threonine [extracellular] <=> methionine [extracellular] + threonine [cytosol]
   Genes: SLC7A5
   Evidence: PMID 14770309, 14770310

1101. MAR05522
   isoleucine [cytosol] + methionine [extracellular] <=> isoleucine [extracellular] + methionine [cytosol]
   Genes: SLC7A5
   Evidence: PMID 14770309, 14770310

1102. MAR05511
   isoleucine [cytosol] + serine [extracellular] <=> isoleucine [extracellular] + serine [cytosol]
   Genes: SLC7A5
   Evidence: PMID 14770309, 14770310

1103. MAR05532
   isoleucine [cytosol] + tryptophan [extracellular] <=> isoleucine [extracellular] + tryptophan [cytosol]
   Genes: SLC7A5 or ABCA1
   Evidence: PMID 14770309, 14770310

1104. MAR05541
   isoleucine [cytosol] + phenylalanine [extracellular] <=> isoleucine [extracellular] + phenylalanine [cytosol]
   Genes: SLC7A5 or ABCA1
   Evidence: PMID 14770309, 14770310

1105. MAR05549
   isoleucine [cytosol] + tyrosine [extracellular] <=> isoleucine [extracellular] + tyrosine [cytosol]
   Genes: SLC7A5
   Evidence: PMID 14770309, 14770310

1106. MAR05562
   isoleucine [cytosol] + leucine [extracellular] <=> isoleucine [extracellular] + leucine [cytosol]
   Genes: SLC7A5
   Evidence: PMID 14770309, 14770310

1107. MAR05567
   isoleucine [cytosol] + proline [extracellular] <=> isoleucine [extracellular] + proline [cytosol]
   Genes: SLC7A5
   Evidence: PMID 14770309, 14770310

1108. MAR05574
   isoleucine [cytosol] + valine [extracellular] <=> isoleucine [extracellular] + valine [cytosol]
   Genes: SLC7A5
   Evidence: PMID 14770309, 14770310

1109. MAR05576
   isoleucine [cytosol] + threonine [extracellular] <=> isoleucine [extracellular] + threonine [cytosol]
   Genes: SLC7A5
   Evidence: PMID 14770309, 14770310

1110. MAR05815
   isoleucine [extracellular] + Na+ [extracellular] + serine [cytosol] => isoleucine [cytosol] + Na+ [cytosol] + serine [extracellular]
   Genes: SLC7A6
   Evidence: PMID 14770309, 14770310

1111. MAR05646
   isoleucine [cytosol] + Na+ [extracellular] + serine [extracellular] => isoleucine [extracellular] + Na+ [cytosol] + serine [cytosol]
   Genes: SLC7A6 or SLC7A5
   Evidence: PMID 14770309, 14770310

1112. MAR05816
   isoleucine [extracellular] + methionine [cytosol] + Na+ [extracellular] => isoleucine [cytosol] + methionine [extracellular] + Na+ [cytosol]
   Genes: SLC7A6
   Evidence: PMID 14770309, 14770310

1113. MAR05661
   isoleucine [cytosol] + methionine [extracellular] + Na+ [extracellular] => isoleucine [extracellular] + methionine [cytosol] + Na+ [cytosol]
   Genes: SLC7A6 or SLC7A5
   Evidence: PMID 14770309, 14770310

1114. MAR05817
   isoleucine [extracellular] + Na+ [extracellular] + tryptophan [cytosol] => isoleucine [cytosol] + Na+ [cytosol] + tryptophan [extracellular]
   Genes: SLC7A6
   Evidence: PMID 14770309, 14770310

1115. MAR05676
   isoleucine [cytosol] + Na+ [extracellular] + tryptophan [extracellular] => isoleucine [extracellular] + Na+ [cytosol] + tryptophan [cytosol]
   Genes: SLC7A6 or SLC7A5
   Evidence: PMID 14770309, 14770310

1116. MAR05818
   isoleucine [extracellular] + Na+ [extracellular] + phenylalanine [cytosol] => isoleucine [cytosol] + Na+ [cytosol] + phenylalanine [extracellular]
   Genes: SLC7A6
   Evidence: PMID 14770309, 14770310

1117. MAR05691
   isoleucine [cytosol] + Na+ [extracellular] + phenylalanine [extracellular] => isoleucine [extracellular] + Na+ [cytosol] + phenylalanine [cytosol]
   Genes: SLC7A6
   Evidence: PMID 14770309, 14770310

1118. MAR05819
   isoleucine [extracellular] + Na+ [extracellular] + tyrosine [cytosol] => isoleucine [cytosol] + Na+ [cytosol] + tyrosine [extracellular]
   Genes: SLC7A6
   Evidence: PMID 14770309, 14770310

1119. MAR05706
   isoleucine [cytosol] + Na+ [extracellular] + tyrosine [extracellular] => isoleucine [extracellular] + Na+ [cytosol] + tyrosine [cytosol]
   Genes: SLC7A6
   Evidence: PMID 14770309, 14770310

1120. MAR05821
   isoleucine [extracellular] + leucine [cytosol] + Na+ [extracellular] => isoleucine [cytosol] + leucine [extracellular] + Na+ [cytosol]
   Genes: SLC7A6
   Evidence: PMID 14770309, 14770310

1121. MAR05736
   isoleucine [cytosol] + leucine [extracellular] + Na+ [extracellular] => isoleucine [extracellular] + leucine [cytosol] + Na+ [cytosol]
   Genes: SLC7A6
   Evidence: PMID 14770309, 14770310

1122. MAR05822
   isoleucine [extracellular] + Na+ [extracellular] + proline [cytosol] => isoleucine [cytosol] + Na+ [cytosol] + proline [extracellular]
   Genes: SLC7A6
   Evidence: PMID 14770309, 14770310

1123. MAR05751
   isoleucine [cytosol] + Na+ [extracellular] + proline [extracellular] => isoleucine [extracellular] + Na+ [cytosol] + proline [cytosol]
   Genes: SLC7A6
   Evidence: PMID 14770309, 14770310

1124. MAR05824
   isoleucine [extracellular] + Na+ [extracellular] + valine [cytosol] => isoleucine [cytosol] + Na+ [cytosol] + valine [extracellular]
   Genes: SLC7A6
   Evidence: PMID 14770309, 14770310

1125. MAR05781
   isoleucine [cytosol] + Na+ [extracellular] + valine [extracellular] => isoleucine [extracellular] + Na+ [cytosol] + valine [cytosol]
   Genes: SLC7A6
   Evidence: PMID 14770309, 14770310

1126. MAR05825
   isoleucine [extracellular] + Na+ [extracellular] + threonine [cytosol] => isoleucine [cytosol] + Na+ [cytosol] + threonine [extracellular]
   Genes: SLC7A6
   Evidence: PMID 14770309, 14770310

1127. MAR05796
   isoleucine [cytosol] + Na+ [extracellular] + threonine [extracellular] => isoleucine [extracellular] + Na+ [cytosol] + threonine [cytosol]
   Genes: SLC7A6
   Evidence: PMID 14770309, 14770310

1128. MAR05902
   isoleucine [extracellular] + lysine [cytosol] + Na+ [extracellular] => isoleucine [cytosol] + lysine [extracellular] + Na+ [cytosol]
   Genes: SLC7A6
   Evidence: PMID 14770309, 14770310

1129. MAR05922
   isoleucine [cytosol] + lysine [extracellular] => isoleucine [extracellular] + lysine [cytosol]
   Genes: SLC7A9 and SLC7A6 and SLC3A1
   Evidence: PMID 14770309, 14770310

1130. MAR05904
   isoleucine [extracellular] + Na+ [extracellular] + ornithine [cytosol] => isoleucine [cytosol] + Na+ [cytosol] + ornithine [extracellular]
   Genes: SLC7A6
   Evidence: PMID 14770309, 14770310

1131. MAR05954
   isoleucine [cytosol] + ornithine [extracellular] => isoleucine [extracellular] + ornithine [cytosol]
   Genes: SLC7A9 and SLC7A6 and SLC3A1
   Evidence: PMID 14770309, 14770310

1132. MAR09594
   chloride [extracellular] + isoleucine [extracellular] + 2 Na+ [extracellular] => chloride [cytosol] + isoleucine [cytosol] + 2 Na+ [cytosol]
   Genes: SLC6A9 or SLC6A14 Closed in the default model.

1133. MAR05107
   isoleucine [cytosol] + H+ [inner mitochondria] => H+ [mitochondria] + isoleucine [mitochondria] Closed in the default model.

1134. Transport of Isoleucine, Mitochondrial (MAR01464), EC 1.1.1.42
   isoleucine [cytosol] => isoleucine [mitochondria]
   Evidence: PMID 11004451 Closed in the default model.

1135. Iso-Leucine Transport by B0At3 (MAR09891)
   chloride [extracellular] + isoleucine [extracellular] + Na+ [extracellular] => chloride [cytosol] + isoleucine [cytosol] + Na+ [cytosol]
   Genes: CLTRN and SLC6A18 Closed in the default model.

1136. MAR05854
   Na+ [extracellular] + ornithine [cytosol] + tryptophan [extracellular] => Na+ [cytosol] + ornithine [extracellular] + tryptophan [cytosol]
   Genes: SLC7A6
   Evidence: PMID 14770309, 14770310

1137. MAR05942
   ornithine [extracellular] + serine [cytosol] => ornithine [cytosol] + serine [extracellular]
   Genes: SLC7A9 and SLC7A6 and SLC3A1
   Evidence: PMID 14770309, 14770310

1138. MAR05859
   Na+ [extracellular] + ornithine [cytosol] + phenylalanine [extracellular] => Na+ [cytosol] + ornithine [extracellular] + phenylalanine [cytosol]
   Genes: SLC7A6
   Evidence: PMID 14770309, 14770310

1139. MAR05943
   methionine [cytosol] + ornithine [extracellular] => methionine [extracellular] + ornithine [cytosol]
   Genes: SLC7A9 and SLC7A6 and SLC3A1
   Evidence: PMID 14770309, 14770310

1140. MAR05650
   methionine [extracellular] + Na+ [extracellular] + serine [cytosol] => methionine [cytosol] + Na+ [cytosol] + serine [extracellular]
   Genes: SLC7A6 or SLC7A5
   Evidence: PMID 14770309, 14770310

1141. MAR05635
   methionine [cytosol] + Na+ [extracellular] + serine [extracellular] => methionine [extracellular] + Na+ [cytosol] + serine [cytosol]
   Genes: SLC7A6 or SLC7A5
   Evidence: PMID 14770309, 14770310

1142. MAR05651
   methionine [extracellular] + Na+ [extracellular] + tryptophan [cytosol] => methionine [cytosol] + Na+ [cytosol] + tryptophan [extracellular]
   Genes: SLC7A6 or SLC7A5
   Evidence: PMID 14770309, 14770310

1143. MAR05666
   methionine [cytosol] + Na+ [extracellular] + tryptophan [extracellular] => methionine [extracellular] + Na+ [cytosol] + tryptophan [cytosol]
   Genes: SLC7A6 or SLC7A5
   Evidence: PMID 14770309, 14770310

1144. MAR05652
   methionine [extracellular] + Na+ [extracellular] + phenylalanine [cytosol] => methionine [cytosol] + Na+ [cytosol] + phenylalanine [extracellular]
   Genes: SLC7A6 or SLC7A5
   Evidence: PMID 14770309, 14770310

1145. MAR05681
   methionine [cytosol] + Na+ [extracellular] + phenylalanine [extracellular] => methionine [extracellular] + Na+ [cytosol] + phenylalanine [cytosol]
   Genes: SLC7A6
   Evidence: PMID 14770309, 14770310

1146. MAR05653
   methionine [extracellular] + Na+ [extracellular] + tyrosine [cytosol] => methionine [cytosol] + Na+ [cytosol] + tyrosine [extracellular]
   Genes: SLC7A6 or SLC7A5
   Evidence: PMID 14770309, 14770310

1147. MAR05696
   methionine [cytosol] + Na+ [extracellular] + tyrosine [extracellular] => methionine [extracellular] + Na+ [cytosol] + tyrosine [cytosol]
   Genes: SLC7A6
   Evidence: PMID 14770309, 14770310

1148. MAR05655
   leucine [cytosol] + methionine [extracellular] + Na+ [extracellular] => leucine [extracellular] + methionine [cytosol] + Na+ [cytosol]
   Genes: SLC7A6 or SLC7A5
   Evidence: PMID 14770309, 14770310

1149. MAR05725
   leucine [extracellular] + Na+ [extracellular] + serine [cytosol] => leucine [cytosol] + Na+ [cytosol] + serine [extracellular]
   Genes: SLC7A6
   Evidence: PMID 14770309, 14770310

1150. MAR05640
   leucine [cytosol] + Na+ [extracellular] + serine [extracellular] => leucine [extracellular] + Na+ [cytosol] + serine [cytosol]
   Genes: SLC7A6 or SLC7A5
   Evidence: PMID 14770309, 14770310

1151. MAR05726
   leucine [extracellular] + methionine [cytosol] + Na+ [extracellular] => leucine [cytosol] + methionine [extracellular] + Na+ [cytosol]
   Genes: SLC7A6
   Evidence: PMID 14770309, 14770310

1152. MAR05670
   leucine [cytosol] + Na+ [extracellular] + tryptophan [extracellular] => leucine [extracellular] + Na+ [cytosol] + tryptophan [cytosol]
   Genes: SLC7A6 or SLC7A5
   Evidence: PMID 14770309, 14770310

1153. MAR05727
   leucine [extracellular] + Na+ [extracellular] + tryptophan [cytosol] => leucine [cytosol] + Na+ [cytosol] + tryptophan [extracellular]
   Genes: SLC7A6
   Evidence: PMID 14770309, 14770310

1154. MAR05685
   leucine [cytosol] + Na+ [extracellular] + phenylalanine [extracellular] => leucine [extracellular] + Na+ [cytosol] + phenylalanine [cytosol]
   Genes: SLC7A6
   Evidence: PMID 14770309, 14770310

1155. MAR05728
   leucine [extracellular] + Na+ [extracellular] + phenylalanine [cytosol] => leucine [cytosol] + Na+ [cytosol] + phenylalanine [extracellular]
   Genes: SLC7A6
   Evidence: PMID 14770309, 14770310

1156. MAR05700
   leucine [cytosol] + Na+ [extracellular] + tyrosine [extracellular] => leucine [extracellular] + Na+ [cytosol] + tyrosine [cytosol]
   Genes: SLC7A6
   Evidence: PMID 14770309, 14770310

1157. MAR05729
   leucine [extracellular] + Na+ [extracellular] + tyrosine [cytosol] => leucine [cytosol] + Na+ [cytosol] + tyrosine [extracellular]
   Genes: SLC7A6
   Evidence: PMID 14770309, 14770310

1158. MAR05746
   leucine [cytosol] + Na+ [extracellular] + proline [extracellular] => leucine [extracellular] + Na+ [cytosol] + proline [cytosol]
   Genes: SLC7A6
   Evidence: PMID 14770309, 14770310

1159. MAR05731
   leucine [extracellular] + Na+ [extracellular] + proline [cytosol] => leucine [cytosol] + Na+ [cytosol] + proline [extracellular]
   Genes: SLC7A6
   Evidence: PMID 14770309, 14770310

1160. MAR05776
   leucine [cytosol] + Na+ [extracellular] + valine [extracellular] => leucine [extracellular] + Na+ [cytosol] + valine [cytosol]
   Genes: SLC7A6
   Evidence: PMID 14770309, 14770310

1161. MAR05733
   leucine [extracellular] + Na+ [extracellular] + valine [cytosol] => leucine [cytosol] + Na+ [cytosol] + valine [extracellular]
   Genes: SLC7A6
   Evidence: PMID 14770309, 14770310

1162. MAR05791
   leucine [cytosol] + Na+ [extracellular] + threonine [extracellular] => leucine [extracellular] + Na+ [cytosol] + threonine [cytosol]
   Genes: SLC7A6
   Evidence: PMID 14770309, 14770310

1163. MAR05734
   leucine [extracellular] + Na+ [extracellular] + threonine [cytosol] => leucine [cytosol] + Na+ [cytosol] + threonine [extracellular]
   Genes: SLC7A6
   Evidence: PMID 14770309, 14770310

1164. MAR05916
   leucine [cytosol] + lysine [extracellular] => leucine [extracellular] + lysine [cytosol]
   Genes: SLC7A9 and SLC7A6 and SLC3A1
   Evidence: PMID 14770309, 14770310

1165. MAR05874
   leucine [extracellular] + Na+ [extracellular] + ornithine [cytosol] => leucine [cytosol] + Na+ [cytosol] + ornithine [extracellular]
   Genes: SLC7A6
   Evidence: PMID 14770309, 14770310

1166. MAR05948
   leucine [cytosol] + ornithine [extracellular] => leucine [extracellular] + ornithine [cytosol]
   Genes: SLC7A9 and SLC7A6 and SLC3A1
   Evidence: PMID 14770309, 14770310

1167. MAR09595
   chloride [extracellular] + leucine [extracellular] + 2 Na+ [extracellular] => chloride [cytosol] + leucine [cytosol] + 2 Na+ [cytosol]
   Genes: SLC6A9 or SLC6A14 Closed in the default model.

1168. MAR05109
   leucine [cytosol] + H+ [inner mitochondria] => H+ [mitochondria] + leucine [mitochondria] Closed in the default model.

1169. Transport of L-Leucine, Mitochondrial (MAR01480), EC 1.1.1.28
   leucine [cytosol] => leucine [mitochondria]
   Evidence: PMID 11004451 Closed in the default model.

1170. Transport of 3, 4-Dihydroxy-L-Phenylalanine by Lat1 in Association with 4F2Hc, Across the Apical Surface of the Membranes (MAR06859)
   L-dopa [extracellular] + leucine [cytosol] => L-dopa [cytosol] + leucine [extracellular]
   Genes: SLC7A5 and SLC3A2
   Evidence: PMID 19035290, 12634921, 11901210

1171. MAR08081
   L-dopa [cytosol] => L-dopa [extracellular]
   Genes: SLC16A10 Closed in the default model.

1172. Leucine Transport by B0At3 (MAR09892)
   chloride [extracellular] + leucine [extracellular] + Na+ [extracellular] => chloride [cytosol] + leucine [cytosol] + Na+ [cytosol]
   Genes: CLTRN and SLC6A18 Closed in the default model.

1173. Transport of L-Cystine in Exchange of L-Leucine by B0, +At Transporter (MAR06892)
   cystine [extracellular] + leucine [cytosol] => cystine [cytosol] + leucine [extracellular]
   Genes: SLC7A9 and SLC3A1
   Evidence: PMID 10958334, 19184091, 18195088, 11546643 Closed in the default model.

1174. Transport of Methyl-Histidine by System L Transport (Lat1) (MAR09974), EC 3.1.1.4
   leucine [cytosol] + 3-Methylhistidine [extracellular] <=> leucine [extracellular] + 3-Methylhistidine [cytosol]
   Evidence: PMID 2506342

1175. Transport of 3-O-Methyldopa (MAR10162)
   leucine [cytosol] + 3-O-methyldopa [extracellular] <=> 3-O-methyldopa [cytosol] + leucine [extracellular]
   Evidence: PMID 2095572

1176. Transport of 3-Methoxy-Tyrosine into Mitochondrial (MAR11469)
   3-O-methyldopa [cytosol] => 3-O-methyldopa [mitochondria] Closed in the default model.

1177. Transport of Methyl-Histidine by System N Transport (MAR09973), EC 3.1.1.4
   Na+ [cytosol] + 3-Methylhistidine [cytosol] => Na+ [extracellular] + 3-Methylhistidine [extracellular]
   Evidence: PMID 2506342 Closed in the default model.

1178. Transport of Methyl-Histidine by System L Transport (Lat2) (MAR09975), EC 3.1.1.4
   phenylalanine [cytosol] + 3-Methylhistidine [extracellular] => phenylalanine [extracellular] + 3-Methylhistidine [cytosol]
   Evidence: PMID 2506342 Closed in the default model.

1179. MAR05319
   Na+ [extracellular] + phenylalanine [extracellular] => Na+ [cytosol] + phenylalanine [cytosol]
   Genes: SLC7A2 or SLC38A1 or SLC38A2 or SLC38A4 or SLC7A1 or SLC7A3 or SLC6A19 or SLC6A14 Closed in the default model.

1180. MAR05082
   phenylalanine [cytosol] => phenylalanine [extracellular]
   Genes: (SLC7A8 and SLC3A2) or SLC7A2 or SLC7A5 or SLC16A10 or SLC36A1 or SLC7A1 or SLC43A1 or SLC7A7 or SLC7A3 or SLC43A2
   Evidence: PMID 12930836, 16288981, 911815, 10049700, 10574970, 11389679, 11557028, 11564694, 12824232, 14574404 Closed in the default model.

1181. MAR05502
   phenylalanine [cytosol] + serine [extracellular] <=> phenylalanine [extracellular] + serine [cytosol]
   Genes: SLC7A5
   Evidence: PMID 14770309, 14770310

1182. MAR05523
   phenylalanine [cytosol] + tryptophan [extracellular] <=> phenylalanine [extracellular] + tryptophan [cytosol]
   Genes: SLC7A5
   Evidence: PMID 14770309, 14770310

1183. MAR05533
   phenylalanine [cytosol] + tyrosine [extracellular] <=> phenylalanine [extracellular] + tyrosine [cytosol]
   Genes: SLC7A5 or ABCA1
   Evidence: PMID 14770309, 14770310

1184. MAR05536
   phenylalanine [cytosol] + proline [extracellular] <=> phenylalanine [extracellular] + proline [cytosol]
   Genes: SLC7A5 or ABCA1
   Evidence: PMID 14770309, 14770310

1185. MAR05538
   phenylalanine [cytosol] + valine [extracellular] <=> phenylalanine [extracellular] + valine [cytosol]
   Genes: SLC7A5 or ABCA1
   Evidence: PMID 14770309, 14770310

1186. MAR05539
   phenylalanine [cytosol] + threonine [extracellular] <=> phenylalanine [extracellular] + threonine [cytosol]
   Genes: SLC7A5 or ABCA1
   Evidence: PMID 14770309, 14770310